Pyruvate metabolism in an organism or community that the file does not name
Subsystem of JX_bin_31_pep (JianfengLiu1/Biohydrogen_GEMs_iMeta), a genome-scale metabolic model of an organism or community that the file does not name. It holds 11 reactions and 17 genes.
The model file names no subsystems; reactions are grouped by the subsystem or pathway that their identifiers have in BiGG, VMH, KEGG or MetaCyc, so a group may be only a fragment of its pathway.

reaction | equation | compartment | EC | gene rule | PMID
ACKr: Acetate kinase | Acetate + ATP <-> Acetyl phosphate + ADP | cytosol | 2.7.2.1, 2.7.2.15 | JX_bin_31_GM001569 | -
PTAr: Phosphotransacetylase | Acetyl-CoA + Phosphate <-> Acetyl phosphate + CoA | cytosol | 2.3.1.8 | JX_bin_31_GM000526 | -
ALCD2x: Alcohol dehydrogenase (ethanol) | Ethanol + NAD+ <-> Acetaldehyde + H+ + NADH | cytosol | 1.1.1.1, 1.1.1.71 | JX_bin_31_GM000332 or JX_bin_31_GM001021 or JX_bin_31_GM001125 | -
ACALD: Acetaldehyde dehydrogenase (acetylating) | Acetaldehyde + CoA + NAD+ <-> Acetyl-CoA + H+ + NADH | cytosol | 1.2.1.10 | JX_bin_31_GM000751 or JX_bin_31_GM000824 or JX_bin_31_GM001021 | -
LDH_D: D-lactate dehydrogenase | D-Lactate + NAD+ <-> H+ + NADH + Pyruvate | cytosol | 1.1.1.28 | JX_bin_31_GM000424 | -
D3AIBT | D-3-Amino-isobutanoate + Pyruvate <-> 2-Methyl-3-oxopropanoate + L-Alanine | cytosol | - | - | -
PFL: Pyruvate formate lyase | CoA + Pyruvate -> Acetyl-CoA + Formate | cytosol | 2.3.1.54 | JX_bin_31_GM000598 and JX_bin_31_GM000599 | -
PFOR: Pyruvate flavodoxin oxidoreductase | CoA + Flavodoxin (oxidized) - obsolete + H+ + Pyruvate -> Acetyl-CoA + CO2 + Flavodoxin (reduced) - obsolete | cytosol | 1.2.7.-, 1.2.7.1 | - | -
NAabcO: Sodium transport out via ABC system | ATP [cytosol] + H2O [cytosol] + Sodium [cytosol] -> ADP [cytosol] + H+ [cytosol] + Sodium [extracellular space] + Phosphate [cytosol] | several | 3.6.3.15, 3.6.3.7 | JX_bin_31_GM001243 or (JX_bin_31_GM001083 and JX_bin_31_GM001084 and JX_bin_31_GM001085 and JX_bin_31_GM001089) | -
OAADC: Oxaloacetate decarboxylase | H+ + Oxaloacetate -> CO2 + Pyruvate | cytosol | 1.1.1.38, 1.1.1.40, 4.1.1.3 | JX_bin_31_GM000327 and JX_bin_31_GM000328 | -
OAADCS: Oxaloacetate decarboxylase sodium pump | H+ [cytosol] + 2 Sodium [cytosol] + Oxaloacetate [cytosol] -> CO2 [cytosol] + 2 Sodium [periplasm] + Pyruvate [cytosol] | several | - | JX_bin_31_GM000327 and JX_bin_31_GM000328 | -

Genes: JX_bin_31_GM000751, JX_bin_31_GM000824, JX_bin_31_GM001021, JX_bin_31_GM001569, JX_bin_31_GM000332, JX_bin_31_GM001125, JX_bin_31_GM000424, JX_bin_31_GM001243, JX_bin_31_GM001083, JX_bin_31_GM001084, JX_bin_31_GM001085, JX_bin_31_GM001089, JX_bin_31_GM000327, JX_bin_31_GM000328, JX_bin_31_GM000598, JX_bin_31_GM000599, JX_bin_31_GM000526